Mergem of  translated to metanetx (mergem v1.1.0) (natJimenez/eukaryo_methods): GDP-mannose biosynthesis
Organism: an organism or community that the file does not name
3 reactions and 6 genes.

reaction | equation | compartment | EC | gene rule | PMID
MNXR101375: mannose-1-phosphate guanylyltransferase | H+ + α-D-mannose 1-phosphate + GTP => GDP-α-D-mannose + diphosphate | cytosol | - | gp_EGW__ZERO____EIGHT____NINE____TWO____NINE______FOUR____SIX______ONE__ or gp_EGW__ZERO____SEVEN____EIGHT____ZERO____FIVE______FOUR____SIX______ONE__ | -
MNXR145703: phosphomannomutase | α-D-mannose 1-phosphate <=> D-mannopyranose 6-phosphate | cytosol | - | gp_EGW__ONE____THREE____NINE____FIVE____SEVEN______FOUR____SIX______ONE__ or gp_EGV__NINE____SIX____EIGHT____NINE____EIGHT______FOUR____SIX______ONE__ or gp_EGW__ONE____FOUR____EIGHT____ONE____SEVEN______FOUR____SIX______ONE__ | -
MNXR191977: mannose-6-phosphate isomerase | D-mannopyranose 6-phosphate <=> β-D-fructofuranose 6-phosphate | cytosol | - | gp_EGW__ZERO____FOUR____ZERO____ONE____EIGHT______FOUR____SIX______ONE__ | -

Genes: gp_EGW__ZERO____EIGHT____NINE____TWO____NINE______FOUR____SIX______ONE__, gp_EGW__ZERO____SEVEN____EIGHT____ZERO____FIVE______FOUR____SIX______ONE__, gp_EGW__ZERO____FOUR____ZERO____ONE____EIGHT______FOUR____SIX______ONE__, gp_EGW__ONE____THREE____NINE____FIVE____SEVEN______FOUR____SIX______ONE__, gp_EGV__NINE____SIX____EIGHT____NINE____EIGHT______FOUR____SIX______ONE__, gp_EGW__ONE____FOUR____EIGHT____ONE____SEVEN______FOUR____SIX______ONE__